Cardiolipin Biosynthesis CL(8:0/17:0/17:0/17:0) (SMP0664501)

Organism: Rattus norvegicus
Category: Metabolite Pathway / Metabolic
Propagated by homology from SMP0223991

Description
Cardiolipin (CL) is an important component of the inner mitochondrial membrane where it constitutes about 20% of the total lipid composition. It is essential for the optimal function of numerous enzymes that are involved in mitochondrial energy metabolism (Wikipedia). Cardiolipin biosynthesis occurs mainly in the mitochondria, but there also exists an alternative synthesis route for CDP-diacylglycerol that takes place in the endoplasmic reticulum. This second route may supplement this pathway. All membrane-localized enzymes are coloured dark green in the image. First, dihydroxyacetone phosphate (or glycerone phosphate) from glycolysis is used by the cytosolic enzyme glycerol-3-phosphate dehydrogenase [NAD(+)] to synthesize sn-glycerol 3-phosphate. Second, the mitochondrial outer membrane enzyme glycerol-3-phosphate acyltransferase esterifies an acyl-group to the sn-1 position of sn-glycerol 3-phosphate to form 1-acyl-sn-glycerol 3-phosphate (lysophosphatidic acid or LPA). Third, the enzyme 1-acyl-sn-glycerol-3-phosphate acyltransferase converts LPA into phosphatidic acid (PA or 1,2-diacyl-sn-glycerol 3-phosphate) by esterifying an acyl-group to the sn-2 position of the glycerol backbone. PA is then transferred to the inner mitochondrial membrane to continue cardiolipin synthesis. Fourth, magnesium-dependent phosphatidate cytidylyltransferase catalyzes the conversion of PA into CDP-diacylglycerol. Fifth, CDP-diacylglycerol--glycerol-3-phosphate 3-phosphatidyltransferase synthesizes phosphatidylglycerophosphate (PGP). Sixth, phosphatidylglycerophosphatase and protein-tyrosine phosphatase dephosphorylates PGP to form phosphatidylglycerol (PG). Last, cardiolipin synthase catalyzes the synthesis of cardiolipin by transferring a phosphatidyl group from a second CDP-diacylglycerol to PG. It requires a divalent metal cation cofactor.

References
PMID 15057822, PMID 22673903, PMID 15489334, PMID 15632090